One subsystem of The Consensus Genome-Scale Metabolic Model of Yeast (hongzhonglu/digital_cell_course), a genome-scale metabolic model of Saccharomyces cerevisiae S288C: 19 reactions and 10 genes.

1. 2-aceto-2-hydroxybutanoate synthase, EC 2.2.1.6
   2-oxobutanoate + H+ + pyruvate -> (S)-2-acetyl-2-hydroxybutanoate + CO2  (mitochondrion)
   Genes: (ILV6 and ILV2) or ILV2
   Evidence: PMID 8972574
   KEGG R08648; MetaNetX MNXR95260

2. ketol-acid reductoisomerase (2-aceto-2-hydroxybutanoate), EC 1.1.1.86
   (S)-2-acetyl-2-hydroxybutanoate + H+ + NADPH -> (2R,3R)-2,3-dihydroxy-3-methylpentanoate + NADP(+)  (mitochondrion)
   Genes: ILV5
   Evidence: PMID 3027658
   MetaNetX MNXR100902

3. dihydroxy-acid dehydratase (2,3-dihydroxy-3-methylpentanoate), EC 4.2.1.9
   (2R,3R)-2,3-dihydroxy-3-methylpentanoate -> (S)-3-methyl-2-oxopentanoate + H2O  (mitochondrion)
   Genes: ILV3
   Evidence: PMID 14576278
   KEGG R05070; MetaNetX MNXR97359

4. isoleucine transaminase, EC 2.6.1.42
   2-oxoglutarate + L-isoleucine <-> (S)-3-methyl-2-oxopentanoate + L-glutamate  (mitochondrion)
   Genes: BAT1
   Evidence: PMID 8798704
   KEGG R02199; MetaNetX MNXR96228

5. leucine transaminase, EC 2.6.1.42
   2-oxoglutarate + L-leucine <-> 4-methyl-2-oxopentanoate + L-glutamate  (mitochondrion)
   Genes: BAT1
   Evidence: PMID 8798704
   KEGG R01090; MetaNetX MNXR96229

6. valine transaminase, mitochondiral, EC 2.6.1.42
   2-oxoglutarate + L-valine <-> 3-methyl-2-oxobutanoate + L-glutamate  (mitochondrion)
   Genes: BAT1
   Evidence: PMID 9748245
   KEGG R01214; MetaNetX MNXR96230

7. 2-isopropylmalate synthase, EC 2.3.3.13
   3-methyl-2-oxobutanoate + acetyl-CoA + H2O -> 2-isopropylmalate + CoA + H+  (mitochondrion)
   Genes: LEU4
   Evidence: PMID 6090272
   KEGG R01213; MetaNetX MNXR100879

8. 2-isopropylmalate synthase, EC 2.3.3.13
   3-methyl-2-oxobutanoate + acetyl-CoA + H2O -> 2-isopropylmalate + CoA + H+  (cytoplasm)
   Genes: LEU4 or LEU9
   Evidence: PMID 6090272
   KEGG R01213; MetaNetX MNXR100879

9. 2-isopropylmalate hydratase, EC 4.2.1.33
   2-isopropylmaleic acid + H2O <-> 2-isopropylmalate  (cytoplasm)
   Genes: LEU1
   Evidence: PMID 3071717
   KEGG R03968; MetaNetX MNXR100826

10. 2-oxo-4-methyl-3-carboxypentanoate decarboxylation, EC 2.6.1.42
   (2S)-2-isopropyl-3-oxosuccinate + H+ -> 4-methyl-2-oxopentanoate + CO2  (mitochondrion)
   KEGG R01652; MetaNetX MNXR102180

11. 3-isopropylmalate dehydratase, EC 4.2.1.33
   (2R,3S)-3-isopropylmalate <-> 2-isopropylmaleic acid + H2O  (cytoplasm)
   Genes: LEU1
   Evidence: PMID 3071717
   KEGG R04001; MetaNetX MNXR100827

12. 3-isopropylmalate dehydrogenase, EC 1.1.1.85
   (2R,3S)-3-isopropylmalate + NAD -> (2S)-2-isopropyl-3-oxosuccinate + H+ + NADH  (cytoplasm)
   Genes: LEU2
   Evidence: PMID 6297759
   KEGG R04426; MetaNetX MNXR100878

13. 2-oxo-4-methyl-3-carboxypentanoate decarboxylation, EC 2.6.1.42
   (2S)-2-isopropyl-3-oxosuccinate + H+ -> 4-methyl-2-oxopentanoate + CO2  (cytoplasm)
   KEGG R01652; MetaNetX MNXR102180

14. leucine transaminase, EC 2.6.1.42
   2-oxoglutarate + L-leucine <-> 4-methyl-2-oxopentanoate + L-glutamate  (cytoplasm)
   Genes: BAT2
   Evidence: PMID 9748245
   KEGG R01090; MetaNetX MNXR96229

15. isoleucine transaminase, EC 2.6.1.42
   2-oxoglutarate + L-isoleucine <-> (S)-3-methyl-2-oxopentanoate + L-glutamate  (cytoplasm)
   Genes: BAT2
   Evidence: PMID 8798704
   KEGG R02199; MetaNetX MNXR96228

16. acetolactate synthase, EC 2.2.1.6
   H+ + 2 pyruvate -> 2-acetyllactic acid + CO2  (mitochondrion)
   Genes: (ILV6 and ILV2) or ILV2
   Evidence: PMID 8972574
   KEGG R00006; MetaNetX MNXR106335

17. acetohydroxy acid isomeroreductase, EC 1.1.1.86
   2-acetyllactic acid + H+ + NADPH -> (R)-2,3-dihydroxy-3-methylbutanoate + NADP(+)  (mitochondrion)
   Genes: ILV5
   Evidence: PMID 8972574

18. dihydroxy-acid dehydratase (2,3-dihydroxy-3-methylbutanoate), EC 4.2.1.9
   (R)-2,3-dihydroxy-3-methylbutanoate -> 3-methyl-2-oxobutanoate + H2O  (mitochondrion)
   Genes: ILV3
   Evidence: PMID 14576278
   KEGG R04441; MetaNetX MNXR97358

19. (2R,3S)-3-methylmalate:NAD+ oxidoreductase, EC 1.1.1.-, 1.1.1.85
   NAD + (2R,3S)-3-methylmalate -> 2-oxobutanoate + CO2 + NADH  (cytoplasm)
   KEGG R00994; MetaNetX MNXR106779
   Note: metabolites observed in metabolomics data (PR #156)

Genes: ILV6, ILV2, LEU1, LEU4, LEU9, LEU2, ILV5, ILV3, BAT2, BAT1

Subsystem: Valine, leucine and isoleucine metabolism